A KEGG organism pathway
Organism: Thermomonas sp. XSG (Prokaryotes > Bacteria > other Gammaproteobacteria > Thermomonas)
Derived from the reference map by orthology, which does not show that the pathway is active here.
Only part of this genome's gene assignments is listed here.

## Genes
  ICG51_002605: hydroxymethylglutaryl-CoA lyase [K01640; EC 4.1.3.4]
  nudC (ICG51_001783): NAD+ diphosphatase [K03426; EC 3.6.1.22]
  ICG51_000576: catalase [K03781; EC 1.11.1.6]
  ICG51_001661: catalase family peroxidase [K03781; EC 1.11.1.6]
  ICG51_001299: superoxide dismutase family protein [K04565; EC 1.15.1.1]

Name of this pathway: Peroxisome - Thermomonas sp. XSG
KEGG pathway thex04146
Class: Cellular Processes > Transport and catabolism
